EMBL GEMs Bacteroides stercoris ATCC 43183, a genome-scale metabolic model of Bacteroides stercoris ATCC 43183: subsystems with one or two reactions
The model file names no subsystems; reactions are grouped by the subsystem or pathway that their identifiers have in BiGG, VMH, KEGG or MetaCyc, so a group may be only a fragment of its pathway.

Ubiquinone and other terpenoid-quinone biosynthesis
- 2-Oxoglutarate + H+ + Isochorismate -> 2-Succinyl-6-hydroxy-2,4-cyclohexadiene-1-carboxylate + CO2 + Pyruvate in the cytosol. 2 succinyl 6 hydroxy 2 4 cyclohexadiene 1 carboxylate synthase (EC 2.2.1.9, 2.5.1.64, 4.1.1.71), encoded by menD.

Tyrosine metabolism
- H2O + Nicotinamide adenine dinucleotide + 2-Hydroxy-5-carboxymethylmuconate-Semialdehyde -> 2 H+ + Nicotinamide adenine dinucleotide - reduced + 5-Carboxymethyl-2-hydroxymuconate in the cytosol. 4 carboxy 2 hydroxymuconate 6 semialdehyde dehydrogenase (EC 1.2.1.60), no gene assigned.
- 2-Hydroxyhepta-2-4-dienedioate <-> 2-Oxohept-3-ene-1,7-dioate in the cytosol. 2-hydroxyhepta-2,4-diene-1,7-dioate isomerase, encoded by BACSTE_RS16590.

Aminosugars metabolism
- N-Acetyl-D-glucosamine 6-phosphate <-> N-Acetyl-D-glucosamine 1-phosphate in the cytosol. Phosphoacetylglucosamine mutase (EC 5.4.2.3), no gene assigned.

Propanoate metabolism
- ATP + Coenzyme A + Propionate (n-C3:0) -> AMP + Propanoyl-CoA + Diphosphate in the cytosol. Acetyl-CoA synthase (propionate) (EC 6.2.1.17), encoded by BACSTE_RS02900.

Nucleotides
- DAMP + DATP <-> 2 DADP in the cytosol. Adenylate kinase (d form), encoded by BACSTE_RS15690.
- ATP + H+ + Sulfate -> Adenosine 5'-phosphosulfate + Diphosphate in the cytosol. Sulfate adenylyltransferase (EC 2.7.7.4), encoded by cysD and cysN.

Coenzymes and prosthetic groups
- 5-amino-1-(5-phospho-D-ribosyl)imidazole + H2O -> 4-Amino-5-hydroxymethyl-2-methylpyrimidine + Glycolaldehyde + 0.5 O2 + Phosphate in the cytosol. 4 amino 5 hydroxymethyl 2 methylpyrimidine synthetase, encoded by thiC.

IMP Biosynthesis
- 5-amino-1-(5-phospho-D-ribosyl)imidazole + CO2 <-> 5-amino-1-(5-phospho-D-ribosyl)imidazole-4-carboxylate + H+ in the cytosol. Phosphoribosylaminoimidazole carboxylase (EC 4.1.1.21), encoded by purE.

Stickland Reaction
- 2-Oxoglutarate + D-Alanine <-> D-Glutamate + Pyruvate in the cytosol. D-alanine transaminase (EC 2.6.1.21), no gene assigned.

Tryptophan metabolism
- H2O + Nicotinamide adenine dinucleotide + Indole 3 acetaldehyde -> 2 H+ + Nicotinamide adenine dinucleotide - reduced + Indole 3 acetate in the cytosol. Aldehyde dehydrogenase (indole-3-acetaldehyde, NAD) (EC 1.2.1.3), no gene assigned.

Purine metabolism
- Allantoin [extracellular space] + H+ [extracellular space] <-> Allantoin [cytosol] + H+ [cytosol]. Allantoin transport in via proton symport, no gene assigned.

Phenylalanine, tyrosine and tryptophan biosynthesis
- Chorismate + Ammonium -> Anthranilate + H+ + H2O + Pyruvate in the cytosol. Anthranilate synthase 2 (EC 4.1.3.27), encoded by BACSTE_RS03290 and BACSTE_RS03295.

Alanine, aspartate and glutamate metabolism
- L-Aspartate + H+ -> L-Alanine + CO2 in the cytosol. Aspartate 4-decarboxylase (EC 4.1.1.12), encoded by aspD.
- Pyruvate + L-Serine <-> L-Alanine + Hydroxypyruvate in the cytosol. Serine-pyruvate aminotransferase (EC 2.6.1.51), no gene assigned.

Cellulose Metabolism
- 2 H2O + Cellulose (n=6 repeating units) -> 3 Cellobiose in the cytosol. Celluase, no gene assigned.

Alternate Carbon and Nitrogen source, Amines and Polyamines Metabolism
- H2O + Choline sulfate -> Choline + H+ + Sulfate in the cytosol. CHOLINE-SULFATASE-RXN (EC 3.1.6.6), encoded by BACSTE_RS07240.

Lysine biosynthesis
- 2,3-Dihydrodipicolinate + H+ + Nicotinamide adenine dinucleotide - reduced <-> Nicotinamide adenine dinucleotide + 2,3,4,5-Tetrahydrodipicolinate in the cytosol. Dihydrodipicolinate reductase (NADH) reversible (EC 1.3.1.26), encoded by dapB.

Riboflavin metabolism
- GTP + 3 H2O -> Formate + 2 H+ + Diphosphate + 2 5 Diamino 6 hydroxy 4 5 phosphoribosylamino pyrimidine in the cytosol. GTP cyclohydrolase II, encoded by BACSTE_RS01765.
- H+ + H2O + 2 5 Diamino 6 hydroxy 4 5 phosphoribosylamino pyrimidine -> 5-Amino-6-(5'-phosphoribosylamino)uracil + Ammonium in the cytosol. Diaminohydroxyphosphoribosylaminopyrimidine deaminase, encoded by ribD.

Pyrimidine catabolism
- 5,6-dihydrouracil + Nicotinamide adenine dinucleotide phosphate <-> H+ + Nicotinamide adenine dinucleotide phosphate - reduced + Uracil in the cytosol. Dihydrouracil dehydrogenase (NADP) (EC 1.3.1.2), encoded by BACSTE_RS04280.

Phosphate and sulfur
- O2 + Butanesulfonate + Flavin mononucleotide reduced -> Butanal + FMN + H+ + H2O + Sulfite in the cytosol. FMN dependent monooxygenase  butanesulfonate, no gene assigned.

Membrane bioenergetics
- FMN + H+ + Nicotinamide adenine dinucleotide phosphate - reduced -> Nicotinamide adenine dinucleotide phosphate + Flavin mononucleotide reduced in the cytosol. FMN reductase  NADPH dependent, encoded by BACSTE_RS14125.

Respiratory chain
- Nicotinamide adenine dinucleotide phosphate + Reduced ferredoxin <-> H+ + Nicotinamide adenine dinucleotide phosphate - reduced + Oxidized ferredoxin in the cytosol. FRDO (EC 1.18.1.2), encoded by BACSTE_RS09635 and BACSTE_RS09640.

Glycine, serine and threonine metabolism
- Glycine + H+ + Lipoylprotein -> CO2 + S Aminomethyldihydrolipoylprotein in the cytosol. Glycine-cleavage complex (EC 1.4.4.2), no gene assigned.

One carbon pool by folate
- 5,6,7,8-Tetrahydrofolate + S Aminomethyldihydrolipoylprotein -> 5,10-Methylenetetrahydrofolate + Ammonium + Dihydrolipolprotein in the cytosol. Glycine cleavage complex (EC 2.1.2.10), encoded by gcvT or (gcvT and gcvH).

Glucan Metabolism
- 3 H2O + Beta-1,3/1,4-glucan (Barley, n=4, Glc beta1->3,4 Glc) -> 4 D-Glucose in the cytosol. Glucan hydrolysis by beta-1,4- and beta-1,3 glucosidase, encoded by BACSTE_RS15140.
- 5 H2O + Beta-1,3/1,4-glucan (Barley, n=6, Glc beta1->3,4 Glc) -> 6 D-Glucose in the cytosol. Glucan hydrolysis by beta-1,4- and beta-1,3 glucosidase, encoded by BACSTE_RS15140.

Glyoxylate Metabolism
- ATP + (R)-Glycerate -> 3-Phospho-D-glycerate + ADP + H+ in the cytosol. Glycerate kinase (EC 2.7.1.31), encoded by BACSTE_RS04910.

Glycogen Metabolism
- 1124 H2O + Glycogen (n=1500 repeat units) (glc alpha 1,4/6 glc) -> 750 D-Glucose + 375 Maltose in the extracellular space. Glycogen hydrolysis by samylases, encoded by BACSTE_RS07140.

Calvin cycle/Pentose phosphate pathway
- (R)-S-Lactoylglutathione <-> Reduced glutathione + Methylglyoxal in the cytosol. Glyoxalase I; Ni-dependent (EC 4.4.1.5), encoded by BACSTE_RS02525.

Lipids
- Acetyl-CoA + 17 H+ + 6 Malonyl-CoA + 12 Nicotinamide adenine dinucleotide phosphate - reduced -> 6 CO2 + 7 Coenzyme A + 5 H2O + 12 Nicotinamide adenine dinucleotide phosphate + Tetradecanoate (n-C14:0) in the cytosol. B-ketoacyl synthetase (n-C14:0) (EC 2.3.1.41), encoded by fabF and BACSTE_RS16785.

Fatty acid elongation
- Acetyl-CoA + 20 H+ + 7 Malonyl-CoA + 14 Nicotinamide adenine dinucleotide phosphate - reduced -> 7 CO2 + 8 Coenzyme A + 6 H2O + Hexadecanoate (n-C16:0) + 14 Nicotinamide adenine dinucleotide phosphate in the cytosol. B-ketoacyl synthetase (palmitate, n-C16:0) (EC 2.3.1.85), encoded by fabF and BACSTE_RS16785.

Laminarine Metabolism
- H2O + Laminaribiose -> 2 D-Glucose in the cytosol. Laminaribiase, encoded by BACSTE_RS15140.

Fructose and mannose metabolism
- GTP + H+ + D-Mannose 1-phosphate -> GDP-D-mannose + Diphosphate in the cytosol. Mannose 1 phosphate guanylyltransferase (EC 2.7.7.13), encoded by BACSTE_RS03965.
- H+ [extracellular space] + L-Rhamnose [extracellular space] -> H+ [cytosol] + L-Rhamnose [cytosol]. L-rhamnose transport via proton symport, encoded by rhaT.

Carbohydrates and related molecules
- 2-Methylcitrate <-> Methylisocitrate in the cytosol. Methyl cis aconitase, no gene assigned.
- Beta D glucose 6 phosphate <-> Beta D Glucose 1 phosphate in the cytosol. B phosphoglucomutase (EC 5.4.2.6), no gene assigned.

Terpenoid backbone biosynthesis
- 2-C-methyl-D-erythritol 2,4-cyclodiphosphate + Nicotinamide adenine dinucleotide phosphate - reduced -> 1-hydroxy-2-methyl-2-(E)-butenyl 4-diphosphate + H2O + Nicotinamide adenine dinucleotide phosphate in the cytosol. 2C-methyl-D-erythritol 2,4 cyclodiphosphate dehydratase, encoded by BACSTE_RS09125.

Inositol phosphate metabolism
- D-Glucose 6-phosphate -> 1D-myo-Inositol 1-phosphate in the cytosol. Myo Inositol 1 phosphate synthase (EC 5.5.1.4), encoded by BACSTE_RS07565.

Biomass and maintenance functions
- ATP + H2O -> ADP + H+ + Phosphate in the cytosol. Nucleoside-triphosphatase (ATP) (EC 3.6.4.9), encoded by dnaK or ftsH or rsgA.
- ATP + H2O -> ADP + H+ + Phosphate in the cytosol. ATP maintenance requirement (EC 3.6.1.15, 3.6.1.3, 3.6.1.5), spontaneous (no gene).

Nitrite metabolism
- Nitrate + Reduced thioredoxin -> H2O + Nitrite + Oxidized thioredoxin in the cytosol. NTRARz, encoded by ahpC.

Folate biosynthesis
- Chorismate + Ammonium -> 4-amino-4-deoxychorismate + H2O in the cytosol. PABB (EC 2.6.1.85), encoded by BACSTE_RS14800.

Gluconeogenesis
- H+ + Pyruvate + Lipoamide -> CO2 + S-Acetyldihydrolipoamide in the cytosol. Pyruvate dehydrogenase (lipoamide) (EC 1.2.4.1), encoded by BACSTE_RS13615.
- Coenzyme A + S-Acetyldihydrolipoamide <-> Acetyl-CoA + Dihydrolipoamide in the cytosol. Pyruvate dehydrogenase (dihydrolipoamide) reversible (EC 2.3.1.12), no gene assigned.

Respiration
- ATP + Diphosphate -> ADP + Inorganic triphosphate in the cytosol. Polyphosphate kinase, encoded by BACSTE_RS13575.
- ATP + Phosphate -> ADP + Diphosphate in the cytosol. Polyphosphate kinase, encoded by BACSTE_RS13575.

Vitamin B6 metabolism
- O2 + Pyridoxine -> Hydrogen peroxide + Pyridoxal in the cytosol. Pyridoxine oxidase (EC 1.4.3.5), encoded by pdxH.

Pyridoxine Metabolism
- 2 Hydrogen peroxide + Pyridoxamine -> 2 H2O + Ammonium + 0.5 O2 + Pyridoxal in the cytosol. Pyridoxal oxidase (EC 1.4.3.5), encoded by pdxH.

Raffinose Metabolism
- H2O + Raffinose -> D-Fructose + Melibiose in the cytosol. Raffinose hydrolyzing enzyme (EC 3.2.1.26), encoded by cobU.

Energy Metabolism
- Nicotinamide adenine dinucleotide - reduced + 2 Rubredoxin oxidized -> H+ + Nicotinamide adenine dinucleotide + 2 Rubredoxin reduced in the cytosol. Rubredoxin oxidoreductase, encoded by (BACSTE_RS04180 and BACSTE_RS07885) or (BACSTE_RS04180 and rd).
- 4 H+ + O2 + 4 Rubredoxin reduced -> 2 H2O + 4 Rubredoxin oxidized in the cytosol. Rubredoxin oxygen reductase, no gene assigned.

Glycogen and sucrose metabolism
- D-Fructose 6-phosphate + UDPglucose -> H+ + Sucrose 6-phosphate + UDP in the cytosol. Sucrose phosphate synthase (EC 2.4.1.14), encoded by BACSTE_RS03360.

Glyoxylate and dicarboxylate metabolism
- Glyoxylate + L-Serine <-> Glycine + Hydroxypyruvate in the cytosol. Serine-glyoxilate aminotransferase (EC 2.6.1.45), no gene assigned.

Oxidoreduction of electron transfer metabolites
- H+ + Nicotinamide adenine dinucleotide phosphate - reduced + Succinyl-CoA <-> Coenzyme A + Nicotinamide adenine dinucleotide phosphate + Succinic semialdehyde in the cytosol. Succinyl-coA reductase (NADPH) (EC 1.2.1.76), no gene assigned.

FUM transport
- Succinate [cytosol] + Fumarate [extracellular space] <-> Fumarate [cytosol] + Succinate [extracellular space]. Succinate:fumarate antiporter, encoded by BACSTE_RS02590.

Lipopolysaccharide biosynthesis
- DTDP-L-rhamnose + Nicotinamide adenine dinucleotide phosphate <-> DTDP-4-dehydro-6-deoxy-L-mannose + H+ + Nicotinamide adenine dinucleotide phosphate - reduced in the cytosol. DTDP-4-dehydrorhamnose reductase (EC 1.1.1.133), encoded by rfbD.

Cofactor and Prosthetic Group Metabolism
- Hydrogen peroxide + Reduced thioredoxin -> 2 H2O + Oxidized thioredoxin in the cytosol. Hydrogen peroxide reductase (thioredoxin) (EC 1.11.1.16), encoded by (bcp and BACSTE_RS07680) or (bcp and trxA).

Aminosugar metabolism
- H2O + UDP-N-acetyl-D-glucosamine -> N-Acetyl-D-mannosamine + H+ + UDP in the cytosol. UDP-N-acetyl-D-glucosamine 2-epimerase (Hydrolysis) (EC 5.1.3.7), encoded by wecB or wecB.